AGORA2 Streptococcus mutans 24: O-glycan degradation
Organism: Streptococcus mutans 24
5 reactions and 2 genes.

reaction | equation | compartment | EC | gene rule | PMID
GD1b synthase | CMP-N-acetyl-beta-neuraminate(2-) + ganglioside GM1 ⇌ CMP + GD1b + H+ | cytosol | - | SMU99_RS02465 | -
GD2 synthase | N-Acetyl-D-galactosaminyl-1,4-beta-N-acetylneuraminyl-2,3-alpha-D- galactosyl-1,4-beta-D-glucosylceramide + CMP-N-acetyl-beta-neuraminate(2-) ⇌ CMP + GD2 + H+ | cytosol | - | SMU99_RS02465 | -
GQ1 synthase | CMP-N-acetyl-beta-neuraminate(2-) + GT1a ⇌ CMP + GQ1 + H+ | cytosol | - | SMU99_RS02465 | -
GT1b synthase | CMP-N-acetyl-beta-neuraminate(2-) + N-acetylneuraminosyl-D-galactosyl-N-acetyl-D-galactosaminyl-(N-acetylneuraminosyl)-D-galactosyl-D-glucosylceramide dianion ⇌ CMP + GT1b + H+ | cytosol | - | SMU99_RS02465 | -
Sialidase, Cytosol (Neu2) | GT1b + H2O → N-acetylneuraminate + GD1b | cytosol | - | SMU99_RS01765 | -

Genes: SMU99_RS02465, SMU99_RS01765